One subsystem of KBase model GCF_000815025.1, a genome-scale metabolic model of Coxiella endosymbiont of Amblyomma americanum: 8 reactions and 1 gene.
The model file names no subsystems; reactions are grouped by the subsystem or pathway that their identifiers have in BiGG, VMH, KEGG or MetaCyc, so a group may be only a fragment of its pathway.

1. L-glutamate 5-semialdehyde dehydratase (spontaneous)
   L-Glutamate5-semialdehyde => H2O + H+ + 1-Pyrroline-5-carboxylate  (cytosol)
   KEGG R03314

2. L-Proline:NADP+ 5-oxidoreductase, EC 1.5.1.2
   NADPH + 2 H+ + 1-Pyrroline-5-carboxylate => NADP + L-Proline  (cytosol)
   KEGG R01251

3. Agmatine amidinohydrolase, EC 3.5.3.11
   H2O + Agmatine => Urea + Putrescine  (cytosol)
   Genes: Z664_RS01040
   KEGG R01157

4. 4-aminobutanal:NAD+ 1-oxidoreductase, EC 1.2.1.-, 1.2.1.19, 1.2.1.3
   NADH + 2 H+ + GABA => H2O + NAD + 4-Aminobutanal  (cytosol)
   KEGG R02549

5. Spermidine:(acceptor) oxidoreductase, EC 1.5.3.14, 1.5.99.6
   H2O2 + 4-Aminobutanal + 1,3-Propanediamine => H2O + O2 + Spermidine  (cytosol)
   KEGG R01914

6. L-Ornithine:2-oxo-acid aminotransferase, EC 2.6.1.13
   L-Glutamate + L-Glutamate5-semialdehyde => 2-Oxoglutarate + Ornithine  (cytosol)
   KEGG R00667

7. L-ornithine carboxy-lyase (putrescine-forming), EC 4.1.1.17
   Ornithine + H+ => CO2 + Putrescine  (cytosol)
   KEGG R00670

8. L-Arginine iminohydrolase, EC 3.5.3.6
   NH3 + Citrulline => H2O + L-Arginine  (cytosol)
   KEGG R00552

Subsystem: Arginine and proline metabolism